Styrene degradation in an organism or community that the file does not name
Subsystem of 645463.3.PATRIC.KEGGprot.bhi (csbl/cdifficile_diet_interactions), a genome-scale metabolic model of an organism or community that the file does not name. It holds 3 reactions and 6 genes.
The model file names no subsystems; reactions are grouped by the subsystem or pathway that their identifiers have in BiGG, VMH, KEGG or MetaCyc, so a group may be only a fragment of its pathway.
Identifiers like fbt:D770_25305 are KEGG genes, often of other species, which seem to stand in for this genome's matching genes.

reaction | equation | compartment | EC | gene rule | PMID
Acrylamidase | Acrylamide + H2O -> Acrylate + NH3 | cytosol | 3.5.1.4 | fbt:D770_25305 or lagg:B0E33_10030 or vei:Veis_0353 | -
NIT2 (NITRILASE 2) | NH3 + PACT -> Benzyl cyanide + 2 H2O + H+ | cytosol | 3.5.5.1 | cdc:CD196_2686 or lrs:PX52LOC_04805 | -
2-Hydroxy-6-oxoocta-2,4,7-trienoate formylhydrolase | 2-Hydroxy-6-oxoocta-2,4,7-trienoate + H2O -> Oxopent-4-enoate + H+ + Acrylate | cytosol | 3.7.1.9 | pnp:IJ22_48610 | -